One carbon pool by folate in an organism or community that the file does not name
Subsystem of SRR9206447.asm1 (Gibbons-Lab/2021_microbiome_course_data), a genome-scale metabolic model of an organism or community that the file does not name. It holds 3 reactions and 4 genes.
The model file names no subsystems; reactions are grouped by the subsystem or pathway that their identifiers have in BiGG, VMH, KEGG or MetaCyc, so a group may be only a fragment of its pathway.

1. Dihydrofolate reductase (NAD+), EC 1.5.1.3
   7,8-Dihydrofolate + H+ + NADH -> NAD+ + 5,6,7,8-Tetrahydrofolate  (cytosol)
   Genes: k141_123_214

2. Glycine cleavage complex, EC 2.1.2.10
   S Aminomethyldihydrolipoylprotein CH6NS2X + 5,6,7,8-Tetrahydrofolate -> Dihydrolipolprotein H2S2X + 5,10-Methylenetetrahydrofolate + Ammonium  (cytosol)
   Genes: k141_116_6 or (k141_116_6 and k141_16_4)

3. FGFT_1
   N1-(5-Phospho-D-ribosyl)glycinamide + H2O + 5,10-Methenyltetrahydrofolate -> N2-Formyl-N1-(5-phospho-D-ribosyl)glycinamide + 2 H+ + 5,6,7,8-Tetrahydrofolate  (cytosol)
   Genes: k141_109_59

Genes: k141_123_214, k141_109_59, k141_116_6, k141_16_4